Pathway: Flagellar assembly - Hydrogenophaga sp. ANAO-22
KEGG pathway hyda02040
Organism: Hydrogenophaga sp. ANAO-22 (Prokaryotes > Bacteria > Betaproteobacteria > Hydrogenophaga)
The steps and any description are KEGG's general ones. This genome's genes are matched to them by orthology.
Class: Cellular Processes > Cell motility

[Genes]
fliE (ABSY19_09485): (GenBank) flagellar hook-basal body complex protein FliE [K02408]
ABSY19_26060: flagellar hook-basal body complex protein FliE [K02408]
fliF (ABSY19_09490): (GenBank) flagellar basal-body MS-ring/collar protein FliF [K02409]
fliF (ABSY19_25860): (GenBank) flagellar basal-body MS-ring/collar protein FliF [K02409]
fliG (ABSY19_09495): (GenBank) flagellar motor switch protein FliG [K02410]
ABSY19_25865: FliG C-terminal domain-containing protein [K02410]
ABSY19_09500: FliH/SctL family protein [K02411]
fliH (ABSY19_25870): (GenBank) flagellar assembly protein FliH [K02411]
fliI (ABSY19_09505): (GenBank) flagellar protein export ATPase FliI [K02412; EC 7.4.2.8]
fliI (ABSY19_25875): (GenBank) flagellar protein export ATPase FliI [K02412; EC 7.4.2.8]
fliJ (ABSY19_09510): (GenBank) flagellar export protein FliJ [K02413]
ABSY19_09515: flagellar hook-length control protein FliK [K02414]
ABSY19_25900: flagellar hook-length control protein FliK [K02414]
ABSY19_09520: flagellar basal body-associated FliL family protein [K02415]
ABSY19_25905: flagellar basal body protein [K02415]
fliM (ABSY19_09525): (GenBank) flagellar motor switch protein FliM [K02416]
ABSY19_26055: FliM/FliN family flagellar motor C-terminal domain-containing protein [K02416]
fliN (ABSY19_09530): (GenBank) flagellar motor switch protein FliN [K02417]
ABSY19_26050: FliM/FliN family flagellar motor switch protein [K02417]
ABSY19_09535: flagellar biosynthetic protein FliO [K02418]
fliP (ABSY19_09540): (GenBank) flagellar type III secretion system pore protein FliP [K02419]
fliP (ABSY19_26045): (GenBank) flagellar type III secretion system pore protein FliP [K02419]
fliQ (ABSY19_09545): (GenBank) flagellar biosynthesis protein FliQ [K02420]
fliQ (ABSY19_26040): (GenBank) flagellar biosynthesis protein FliQ [K02420]
fliR (ABSY19_09550): (GenBank) flagellar biosynthetic protein FliR [K02421]
fliR (ABSY19_26035): (GenBank) flagellar biosynthetic protein FliR [K02421]
flhA (ABSY19_09405): (GenBank) flagellar biosynthesis protein FlhA [K02400]
ABSY19_26025: flagellar biosynthesis protein FlhA [K02400]
ABSY19_09410: EscU/YscU/HrcU family type III secretion system export apparatus switch protein [K02401]
ABSY19_26030: flagellar type III secretion system protein FlhB [K02401]
flgA (ABSY19_09335): (GenBank) flagellar basal body P-ring formation chaperone FlgA [K02386]
flgA (ABSY19_25940): (GenBank) flagellar basal body P-ring formation chaperone FlgA [K02386]
flgB (ABSY19_09330): (GenBank) flagellar basal body rod protein FlgB [K02387]
flgB (ABSY19_25945): (GenBank) flagellar basal body rod protein FlgB [K02387]
flgC (ABSY19_09325): (GenBank) flagellar basal body rod protein FlgC [K02388]
flgC (ABSY19_25950): (GenBank) flagellar basal body rod protein FlgC [K02388]
ABSY19_09320: flagellar hook capping FlgD N-terminal domain-containing protein [K02389]
ABSY19_25955: flagellar hook capping FlgD N-terminal domain-containing protein [K02389]
flgE (ABSY19_09315): (GenBank) flagellar hook protein FlgE [K02390]
ABSY19_25960: flagellar hook-basal body complex protein [K02390]
flgF (ABSY19_09310): (GenBank) flagellar basal-body rod protein FlgF [K02391]
ABSY19_25965: flagellar basal body rod protein FlgF [K02391]
flgG (ABSY19_09305): (GenBank) flagellar basal-body rod protein FlgG [K02392]
flgG (ABSY19_25970): (GenBank) flagellar basal-body rod protein FlgG [K02392]
ABSY19_09300: flagellar basal body L-ring protein FlgH [K02393]
flgH (ABSY19_25975): (GenBank) flagellar basal body L-ring protein FlgH [K02393]
ABSY19_09295: flagellar basal body P-ring protein FlgI [K02394]
ABSY19_25980: flagellar basal body P-ring protein FlgI [K02394]
flgJ (ABSY19_09290): (GenBank) flagellar assembly peptidoglycan hydrolase FlgJ [K02395]
ABSY19_25935: glucosaminidase domain-containing protein [K02395]
ABSY19_25985: rod-binding protein [K02395]
flgK (ABSY19_09285): (GenBank) flagellar hook-associated protein FlgK [K02396]
flgK (ABSY19_25990): (GenBank) flagellar hook-associated protein FlgK [K02396]
flgL (ABSY19_09280): (GenBank) flagellar hook-associated protein FlgL [K02397]
flgL (ABSY19_25995): (GenBank) flagellar hook-associated protein FlgL [K02397]
ABSY19_09445: flagellin [K02406]
ABSY19_09455: flagellin [K02406]
ABSY19_09460: flagellin [K02406]
ABSY19_09465: flagellin [K02406]
ABSY19_09470: flagellin [K02406]
ABSY19_26015: flagellin [K02406]
fliD (ABSY19_09450): (GenBank) flagellar filament capping protein FliD [K02407]
fliD (ABSY19_25885): (GenBank) flagellar filament capping protein FliD [K02407]
fliS (ABSY19_09475): (GenBank) flagellar export chaperone FliS [K02422]
fliS (ABSY19_25890): (GenBank) flagellar export chaperone FliS [K02422]
ABSY19_09480: flagellar protein FliT [K02423]
motA (ABSY19_09430): (GenBank) flagellar motor stator protein MotA [K02556]
motB (ABSY19_09425): (GenBank) flagellar motor protein MotB [K02557]
ABSY19_25920: OmpA family protein [K02557]
flgM (ABSY19_09340): (GenBank) flagellar biosynthesis anti-sigma factor FlgM [K02398]
flgM (ABSY19_25925): (GenBank) flagellar biosynthesis anti-sigma factor FlgM [K02398]
rpoD (ABSY19_24725): (GenBank) RNA polymerase sigma factor RpoD [K03086]
flhD (ABSY19_09440): (GenBank) flagellar transcriptional regulator FlhD [K02403]
flhC (ABSY19_09435): (GenBank) flagellar transcriptional regulator FlhC [K02402]
rpoN (ABSY19_11490): (GenBank) RNA polymerase factor sigma-54 [K03092]
rpoN (ABSY19_23820): (GenBank) RNA polymerase factor sigma-54 [K03092]
ABSY19_09390: RNA polymerase sigma factor FliA [K02405]
fliA (ABSY19_25910): (GenBank) RNA polymerase sigma factor FliA [K02405]
